One subsystem of PJ (cumbof/muODE), a genome-scale metabolic model of an organism or community that the file does not name: 3 reactions and 2 genes.

- H2O + NAD + AIR => 4 H+ + NADH + 2 Formate + 4-Amino-5-phosphomethyl-2-methylpyrimidine in the cytosol. 4-amino-2-methyl-5-phosphomethylpyrimidine synthetase (EC 4.1.99.17), encoded by CP102285_1_1229.
- H+ + ATP + 4-Amino-5-phosphomethyl-2-methylpyrimidine <=> ADP + 4-Amino-2-methyl-5-diphosphomethylpyrimidine in the cytosol. ATP:4-amino-2-methyl-5-phosphomethylpyrimidine phosphotransferase (EC 2.7.4.7), encoded by CP102285_1_1232.
- S-Adenosyl-L-methionine + AIR => 2 H+ + L-Methionine + Formate + 4-Amino-5-phosphomethyl-2-methylpyrimidine + 5'-Deoxyadenosine + CO in the cytosol. thiC (gene name) (EC 4.1.99.17), encoded by CP102285_1_1229.

Subsystem: 4-amino-2-methyl-5-diphosphomethylpyrimidine biosynthesis